Glycolysis / Gluconeogenesis in an organism or community that the file does not name
Subsystem of SRR9206137.asm1 (Gibbons-Lab/2021_microbiome_course_data), a genome-scale metabolic model of an organism or community that the file does not name. It holds 30 reactions and 51 genes.
The model file names no subsystems; reactions are grouped by the subsystem or pathway that their identifiers have in BiGG, VMH, KEGG or MetaCyc, so a group may be only a fragment of its pathway.

1. Alcohol dehydrogenase (ethanol, NADP), EC 1.1.1.1, 1.1.1.184, 1.1.1.2, 1.1.1.21, 1.1.1.71
   Ethanol + NADP+ <-> Acetaldehyde + H+ + NADPH  (cytosol)
   Genes: k141_94_13 or k141_94_35 or k141_98_97

2. Enolase, EC 4.2.1.11
   D-Glycerate 2-phosphate <-> H2O + Phosphoenolpyruvate  (cytosol)
   Genes: k141_92_35

3. Pyruvate kinase, EC 2.7.1.40
   ADP + H+ + Phosphoenolpyruvate -> ATP + Pyruvate  (cytosol)
   Genes: k141_155_67 or k141_25_140

4. L-lactate dehydrogenase, EC 1.1.1.27
   L-Lactate + NAD+ <-> H+ + NADH + Pyruvate  (cytosol)
   Genes: k141_52_36

5. Pyruvate dehydrogenase, EC 1.2.1.51, 1.2.4.1, 1.8.1.4, 2.3.1.12
   CoA + NAD+ + Pyruvate -> Acetyl-CoA + CO2 + NADH  (cytosol)
   Genes: k141_47_75 or k141_73_27 or (k141_47_75 and k141_73_27) or (k141_47_75 and k141_73_28) or (k141_47_75 and k141_73_27 and k141_73_28) or (k141_50_5 and k141_73_27 and k141_73_28) or (k141_73_25 and k141_73_27 and k141_73_28)

6. Pyruvate-ferredoxin oxidoreductase, EC 1.2.7.1, 1.2.7.11
   CoA + 2 Oxidized ferredoxin + Pyruvate -> Acetyl-CoA + CO2 + 2 Reduced ferredoxin + H+  (cytosol)
   Genes: k141_7_237 or (k141_73_38 and k141_73_39 and k141_73_41 and k141_7_237)

7. Glucose-1-phosphatase, EC 3.1.3.10
   D-Glucose 1-phosphate + H2O -> D-Glucose + Phosphate  (cytosol)
   Genes: k141_155_57

8. Aldose 1-epimerase (glucose)
   D-Glucose (glc__bD_c) <-> D-Glucose (glc__D_c)  (cytosol)
   Genes: k141_18_32

9. GalMr_2
   Alpha D-glucose <-> D-Glucose  (cytosol)
   Genes: k141_7_253

10. Hexokinase (D-glucose:ATP), EC 2.7.1.1, 2.7.1.2
   ATP + D-Glucose -> ADP + D-Glucose 6-phosphate + H+  (cytosol)
   Genes: k141_12_27 or k141_153_7 or k141_23_36

11. Glucose-6-phosphate phosphatase, EC 3.1.3.58, 3.1.3.9
   D-Glucose 6-phosphate + H2O -> D-Glucose + Phosphate  (cytosol)
   Genes: k141_10_76

12. Glucose-6-phosphate isomerase, EC 5.3.1.9
   D-Glucose 6-phosphate <-> D-Fructose 6-phosphate  (cytosol)
   Genes: k141_22_51

13. Fructose 6-phosphate aldolase, EC 4.1.2
   D-Fructose 6-phosphate <-> Dihydroxyacetone + Glyceraldehyde 3-phosphate  (cytosol)
   Genes: k141_7_137

14. Fructose-bisphosphate aldolase, EC 4.1.2.13
   D-Fructose 1,6-bisphosphate <-> Dihydroxyacetone phosphate + Glyceraldehyde 3-phosphate  (cytosol)
   Genes: k141_143_101 or k141_7_190

15. Triose-phosphate isomerase, EC 5.3.1.1
   Dihydroxyacetone phosphate <-> Glyceraldehyde 3-phosphate  (cytosol)
   Genes: k141_52_52 or k141_7_169

16. Glyceraldehyde-3-phosphate dehydrogenase, EC 1.2.1.12, 1.2.1.59
   Glyceraldehyde 3-phosphate + NAD+ + Phosphate <-> 3-Phospho-D-glyceroyl phosphate + H+ + NADH  (cytosol)
   Genes: k141_150_22

17. Phosphoglycerate kinase, EC 2.7.2.3
   3-Phospho-D-glycerate + ATP <-> 3-Phospho-D-glyceroyl phosphate + ADP  (cytosol)
   Genes: k141_7_169

18. Glucose 6 phosphate isomerase, EC 5.3.1.9
   Beta D glucose 6 phosphate <-> D-Fructose 6-phosphate  (cytosol)
   Genes: k141_22_51

19. Phosphofructokinase, EC 2.7.1.11
   ATP + D-Fructose 6-phosphate -> ADP + D-Fructose 1,6-bisphosphate + H+  (cytosol)
   Genes: k141_134_43 or k141_143_97 or k141_152_12 or k141_155_65 or k141_73_23 or (k141_143_97 and k141_152_12)

20. Fructose-bisphosphatase, EC 3.1.3.11
   D-Fructose 1,6-bisphosphate + H2O -> D-Fructose 6-phosphate + Phosphate  (cytosol)
   Genes: k141_155_57 or k141_25_39 or k141_94_91

21. Glucose-6-phosphateisomerase,glycosome
   Alpha-D-glucose 6 phosphate <-> D-Fructose 6-phosphate  (cytosol)
   Genes: k141_22_51

22. Glucose-1-phosphatase, EC 3.1.3.10
   D-Glucose 1-phosphate + H2O -> D-Glucose + Phosphate  (periplasm)
   Genes: k141_62_12

23. Glycine-cleavage complex, EC 1.8.1.4
   Dihydrolipolprotein H2S2X + NAD+ -> H+ + Lipoylprotein S2X + NADH  (cytosol)
   Genes: k141_47_75 or k141_50_5 or (k141_23_56 and k141_29_83 and k141_47_75)

24. Glucose-1-phosphate adenylyltransferase, EC 2.7.7.27
   ATP + D-Glucose 1-phosphate + H+ -> ADPglucose + Diphosphate  (cytosol)
   Genes: k141_121_61 or k141_7_134 or k141_87_27

25. Glucokinase/hexokinase (glc-A)
   ATP + Alpha D-glucose -> ADP + Alpha-D-glucose 6 phosphate + H+  (cytosol)
   Genes: k141_12_27

26. Phosphoglucomutase, EC 5.4.2.2, 5.4.2.5
   D-Glucose 1-phosphate <-> Alpha-D-glucose 6 phosphate  (cytosol)
   Genes: k141_7_5

27. Phosphoenolpyruvate carboxykinase (GTP), EC 4.1.1.32
   GTP + Oxaloacetate -> CO2 + GDP + Phosphoenolpyruvate  (cytosol)
   Genes: k141_25_14

28. Phosphoglycerate mutase, EC 5.4.2.1, 5.4.2.11, 5.4.2.12
   D-Glycerate 2-phosphate <-> 3-Phospho-D-glycerate  (cytosol)
   Genes: k141_143_100 or k141_143_43 or k141_156_14 or k141_7_139

29. 1,4-alpha-glucan branching enzyme (glycogen -> bglycogen), EC 2.4.1.18
   Glycogen C6H10O5 -> Branching glycogen  (cytosol)
   Genes: k141_105_122 or k141_62_20

30. Glycogen debranching enzyme (bglycogen -> glycogen), EC 2.4.1.18
   Branching glycogen -> Glycogen C6H10O5  (cytosol)
   Genes: k141_62_20

Genes: k141_94_13, k141_94_35, k141_98_97, k141_92_35, k141_7_137, k141_143_101, k141_7_190, k141_155_57, k141_25_39, k141_94_91, k141_62_12, k141_22_51, k141_10_76, k141_18_32, k141_150_22, k141_47_75, k141_50_5, k141_23_56, k141_29_83, k141_105_122, k141_62_20, k141_121_61, k141_7_134, k141_87_27, k141_12_27, k141_7_253, k141_153_7, k141_23_36, k141_52_36, k141_73_27, k141_73_28, k141_73_25, k141_25_14, k141_134_43, k141_143_97, k141_152_12, k141_155_65, k141_73_23, k141_7_5, k141_7_169, k141_143_100, k141_143_43, k141_156_14, k141_7_139, k141_7_237, k141_73_38, k141_73_39, k141_73_41, k141_155_67, k141_25_140, k141_52_52